One subsystem of The Consensus Genome-Scale Metabolic Model of Yeast (hongzhonglu/digital_cell_course), a genome-scale metabolic model of Saccharomyces cerevisiae S288C: 27 reactions and 22 genes.

1. aspartate kinase, EC 2.7.2.4
   ATP + L-aspartate -> 4-phospho-L-aspartate + ADP  (cytoplasm)
   Genes: HOM3
   Evidence: PMID 9315655

2. aspartate-semialdehyde dehydrogenase, EC 1.2.1.11
   4-phospho-L-aspartate + H+ + NADPH -> L-aspartate 4-semialdehyde + NADP(+) + phosphate  (cytoplasm)
   Genes: HOM2
   Evidence: PMID 2570346

3. homoserine dehydrogenase (NADH), EC 1.1.1.3
   H+ + L-aspartate 4-semialdehyde + NADH -> L-homoserine + NAD  (cytoplasm)
   Genes: HOM6
   Evidence: PMID 8500624, 11341914

4. homoserine kinase, EC 2.7.1.39
   ATP + L-homoserine -> ADP + H+ + O-phospho-L-homoserine  (cytoplasm)
   Genes: THR1
   Evidence: PMID 8973190

5. threonine synthase, EC 4.2.3.1
   H2O + O-phospho-L-homoserine -> L-threonine + phosphate  (cytoplasm)
   Genes: THR4
   Evidence: PMID 8082795

6. L-threonine deaminase, EC 4.3.1.17, 4.3.1.19
   L-threonine -> 2-oxobutanoate + ammonium  (cytoplasm)
   Genes: CHA1
   Evidence: PMID 1628804

7. threonine aldolase, EC 4.1.2.48
   L-threonine -> acetaldehyde + L-glycine  (cytoplasm)
   Genes: GLY1
   Evidence: PMID 9151955

8. glycine hydroxymethyltransferase, EC 2.1.2.1
   L-serine + THF <-> 5,10-methylenetetrahydrofolate + H2O + L-glycine  (cytoplasm)
   Genes: SHM2
   Evidence: PMID 8852837
   Note: alternative MetaNetX ID MNXR124474 (PR #220)

9. homoserine dehydrogenase (NADP), EC 1.1.1.3
   H+ + L-aspartate 4-semialdehyde + NADPH -> L-homoserine + NADP(+)  (cytoplasm)
   Genes: HOM6
   Evidence: PMID 8500624

10. L-allo-threonine dehydrogenase, EC 1.1.1.381
   L-allothreonine + NADP(+) <-> H+ + L-2-amino-3-oxobutanoate + NADPH  (cytoplasm)
   Genes: ORA1
   Evidence: PMID 12535615

11. glycine C-acetyltransferase
   CoA + L-2-amino-3-oxobutanoate -> acetyl-CoA + L-glycine  (cytoplasm)
   Evidence: PMID 3086094

12. L-2-amino-3-oxobutanoate decarboxylation (spontaneous)
   H+ + L-2-amino-3-oxobutanoate -> aminoacetone + CO2  (cytoplasm)

13. Aminoacetone:oxygen oxidoreductase(deaminating)(flavin-containing)
   aminoacetone + H2O + oxygen -> ammonium + hydrogen peroxide + methylglyoxal  (cytoplasm)
   Evidence: PMID 3086094

14. L-serine dehydrogenase, EC 1.1.1.381
   L-serine + NADP(+) -> H+ + L-alpha-formylglycine + NADPH  (cytoplasm)
   Genes: ORA1
   Evidence: PMID 12535615

15. glycine hydroxymethyltransferase, EC 2.1.2.1
   L-serine + THF <-> 5,10-methylenetetrahydrofolate + H2O + L-glycine  (mitochondrion)
   Genes: SHM1
   Evidence: PMID 22672422, 8852837
   Note: alternative MetaNetX ID MNXR124474 (PR #220)

16. glycine cleavage system, EC 1.4.4.2, 1.8.1.4, 2.1.2.10
   L-glycine + NAD + THF -> 5,10-methylenetetrahydrofolate + ammonium + CO2 + NADH  (mitochondrion)
   Genes: GCV3 and GCV1 and LPD1 and GCV2

17. glycine-cleavage complex (lipoamide), EC 1.2.4.2, 1.4.4.2, 1.8.1.4, 2.1.2.10, 2.3.1.61
   dihydrolipoamide + NAD -> H+ + lipoamide + NADH  (mitochondrion)
   Genes: (GCV3 and GCV1 and LPD1 and GCV2) or (KGD2 and LPD1 and KGD1)

18. L-allo-threonine aldolase, EC 4.1.2.48
   L-allothreonine -> acetaldehyde + L-glycine  (cytoplasm)
   Genes: GLY1
   Evidence: PMID 9151955

19. L-threonine deaminase, EC 4.3.1.19
   L-threonine -> 2-oxobutanoate + ammonium  (mitochondrion)
   Genes: ILV1
   Evidence: PMID 3289762

20. phosphoglycerate dehydrogenase, EC 1.1.1.399, 1.1.1.95
   3-phosphonato-D-glycerate(3-) + NAD -> 3-phospho-hydroxypyruvate + H+ + NADH  (cytoplasm)
   Genes: SER3 or SER33
   Evidence: PMID 12525494

21. phosphoserine transaminase, EC 2.6.1.52
   3-phospho-hydroxypyruvate + L-glutamate -> 2-oxoglutarate + 3-phospho-serine  (cytoplasm)
   Genes: SER1
   Evidence: PMID 8017107

22. phosphoglycerate dehydrogenase, EC 1.1.1.95
   NAD + 2-hydroxyglutarate <-> 2-oxoglutarate + H+ + NADH  (cytoplasm)
   Genes: SER33 or SER3
   Note: metabolites observed in metabolomics data (PR #156)

23. phosphoserine phosphatase (L-serine), EC 3.1.3.3
   3-phospho-serine + H2O -> L-serine + phosphate  (cytoplasm)
   Genes: SER2
   Evidence: PMID 1326413

24. cystathionine beta-synthase, EC 4.2.1.22
   L-homocysteine + L-serine -> H2O + L-cystathionine  (cytoplasm)
   Genes: CYS4
   Evidence: PMID 10766767

25. L-serine deaminase, EC 4.3.1.17, 4.3.1.19
   L-serine -> ammonium + pyruvate  (cytoplasm)
   Genes: CHA1
   Evidence: PMID 2194168

26. acid phosphatase / phosphotransferase, EC 3.1.3.-
   H2O + O-phospho-L-threonine -> L-threonine + phosphate  (cytoplasm)
   Note: added after the Biolog update (PR #149); rhea:30579;O-phospho-L-threonine_P Source

27. D-O-Phosphoserine phosphohydrolase, EC 3.1.3.3
   H2O + O-phosphonatooxy-D-serine(2-) <-> phosphate + D-Serine  (cytoplasm)
   Note: added after the Biolog update (PR #149); rhea:24873;O-phosphonatooxy-D-serine(2-)_P Source

Subsystem: Glycine, serine and threonine metabolism